methylglyoxal degradation III in an organism or community that the file does not name
Subsystem of GCF_000203855.3_ASM20385v3_genomic (zimmmermann-kogadeeva-group/GEMsembler), a genome-scale metabolic model of an organism or community that the file does not name. It holds 26 reactions and 7 genes.

- NAD + Glycerol <=> H+ + NADH + D-Glyceraldehyde in the cytosol. Glycerol:NAD+ oxidoreductase (EC 1.1.1.1), encoded by NC_004567.2_3285168_3282628 or NC_004567.2_2497200_2496424 or NC_004567.2_3018741_3017896 or NC_004567.2_203381_204208.
- NADP + Glycerol <=> H+ + NADPH + D-Glyceraldehyde in the cytosol. Glycerol:NADP+ oxidoreductase (EC 1.1.1.2), encoded by NC_004567.2_3285168_3282628 or NC_004567.2_2497200_2496424 or NC_004567.2_3018741_3017896 or NC_004567.2_203381_204208.
- NADP + Xylitol <=> H+ + NADPH + Xylose in the cytosol. Xylitol:NADP+ oxidoreductase (EC 1.1.1.21, 1.1.1.139), encoded by NC_004567.2_2497200_2496424 or NC_004567.2_3018741_3017896 or NC_004567.2_203381_204208.
- NAD + L-Lyxitol <=> H+ + NADH + L-Arabinose in the cytosol. L-Arabitol:NAD+ 1-oxidoreductase (EC 1.1.1.21, 1.1.1.139), encoded by NC_004567.2_2497200_2496424 or NC_004567.2_3018741_3017896 or NC_004567.2_203381_204208.
- NADP + L-Lyxitol <=> H+ + NADPH + L-Arabinose in the cytosol. L-Arabitol:NADP+ 1-oxidoreductase (EC 1.1.1.21, 1.1.1.139), encoded by NC_004567.2_2497200_2496424 or NC_004567.2_3018741_3017896 or NC_004567.2_203381_204208.
- NADP + Sorbitol <=> H+ + D-Glucose + NADPH in the cytosol. D-Glucitol:NADP+ 1-oxidoreductase (EC 1.1.1.21, 1.1.1.139), encoded by NC_004567.2_2497200_2496424 or NC_004567.2_3018741_3017896 or NC_004567.2_203381_204208.
- NADP + 1,2-Propanediol <=> H+ + NADPH + Lactaldehyde in the cytosol. Propane-1,2-diol:NAD+ 1-oxidoreductase (EC 1.1.1.21, 1.1.1.139), encoded by NC_004567.2_2497200_2496424 or NC_004567.2_3018741_3017896 or NC_004567.2_203381_204208.
- NAD + Lactaldehyde <=> H+ + NADH + 2-Oxopropanal in the cytosol. Lactaldehyde:NAD+ 1-oxidoreductase (EC 1.1.1.21, 1.1.1.139), encoded by NC_004567.2_2497200_2496424 or NC_004567.2_3018741_3017896 or NC_004567.2_203381_204208.
- NAD + D-Lactaldehyde <=> H+ + NADH + 2-Oxopropanal in the cytosol. (R)-Lactaldehyde:NAD+ oxidoreductase (EC 1.1.1.78), encoded by NC_004567.2_3018741_3017896 or NC_004567.2_2497197_2496394 or NC_004567.2_203381_204208 or NC_004567.2_2496306_2495539 or NC_004567.2_119746_120546.
- NAD + L-Lactaldehyde <=> H+ + NADH + 2-Oxopropanal in the cytosol. Lactaldehyde:NAD+ 1-oxidoreductase (EC 1.1.1.21, 1.1.1.139), encoded by NC_004567.2_2497200_2496424 or NC_004567.2_3018741_3017896 or NC_004567.2_203381_204208.
- NAD + Alditol <=> H+ + NADH + Aldose in the cytosol. Alditol:NAD+ 1-oxidoreductase (EC 1.1.1.21, 1.1.1.139), encoded by NC_004567.2_2497200_2496424 or NC_004567.2_3018741_3017896 or NC_004567.2_203381_204208.
- NADP + Alditol <=> H+ + NADPH + Aldose in the cytosol. Alditol:NADP+ 1-oxidoreductase (EC 1.1.1.21, 1.1.1.139), encoded by NC_004567.2_2497200_2496424 or NC_004567.2_3018741_3017896 or NC_004567.2_203381_204208.
- H+ + NADH + Galactose <=> NAD + Dulcose in the cytosol. galactitol:NAD+ 1-oxidoreductase (EC 1.1.1.21, 1.1.1.139), encoded by NC_004567.2_2497200_2496424 or NC_004567.2_3018741_3017896 or NC_004567.2_203381_204208.
- H+ + NADPH + Galactose <=> NADP + Dulcose in the cytosol. galactitol:NADP+ 1-oxidoreductase (EC 1.1.1.21, 1.1.1.139), encoded by NC_004567.2_2497200_2496424 or NC_004567.2_3018741_3017896 or NC_004567.2_203381_204208.
- H+ + NADH + beta D-Galactose <=> NAD + Dulcose in the cytosol. galactitol:NAD+ 1-oxidoreductase (EC 1.1.1.21, 1.1.1.139), encoded by NC_004567.2_2497200_2496424 or NC_004567.2_3018741_3017896 or NC_004567.2_203381_204208.
- H+ + NADH + alpha-D-Galactose <=> NAD + Dulcose in the cytosol. galactitol:NAD+ 1-oxidoreductase (EC 1.1.1.21, 1.1.1.139), encoded by NC_004567.2_2497200_2496424 or NC_004567.2_3018741_3017896 or NC_004567.2_203381_204208.
- H+ + NADPH + beta D-Galactose <=> NADP + Dulcose in the cytosol. galactitol:NADP+ 1-oxidoreductase (EC 1.1.1.21, 1.1.1.139), encoded by NC_004567.2_2497200_2496424 or NC_004567.2_3018741_3017896 or NC_004567.2_203381_204208.
- H+ + NADPH + alpha-D-Galactose <=> NADP + Dulcose in the cytosol. galactitol:NADP+ 1-oxidoreductase (EC 1.1.1.21, 1.1.1.139), encoded by NC_004567.2_2497200_2496424 or NC_004567.2_3018741_3017896 or NC_004567.2_203381_204208.
- NADP + Xylitol <=> H+ + NADPH + alpha-D-Xylose in the cytosol. xylitol:NADP+ oxidoreductase (EC 1.1.1.21, 1.1.1.139), encoded by NC_004567.2_2497200_2496424 or NC_004567.2_3018741_3017896 or NC_004567.2_203381_204208.
- NADP + Xylitol <=> H+ + NADPH + beta-D-Xylose in the cytosol. xylitol:NADP+ oxidoreductase (EC 1.1.1.21, 1.1.1.139), encoded by NC_004567.2_2497200_2496424 or NC_004567.2_3018741_3017896 or NC_004567.2_203381_204208.
- NAD + L-Lyxitol <=> H+ + NADH + beta-L-Arabinose in the cytosol. L-Arabitol:NAD+ 1-oxidoreductase (EC 1.1.1.21, 1.1.1.139), encoded by NC_004567.2_2497200_2496424 or NC_004567.2_3018741_3017896 or NC_004567.2_203381_204208.
- NADP + L-Lyxitol <=> H+ + NADPH + beta-L-Arabinose in the cytosol. L-Arabitol:NADP+ 1-oxidoreductase (EC 1.1.1.21, 1.1.1.139), encoded by NC_004567.2_2497200_2496424 or NC_004567.2_3018741_3017896 or NC_004567.2_203381_204208.
- NAD + L-Lyxitol <=> H+ + NADH + alpha-L-Arabinose in the cytosol. L-Arabitol:NAD+ 1-oxidoreductase (EC 1.1.1.21, 1.1.1.139), encoded by NC_004567.2_2497200_2496424 or NC_004567.2_3018741_3017896 or NC_004567.2_203381_204208.
- NADP + L-Lyxitol <=> H+ + NADPH + alpha-L-Arabinose in the cytosol. L-Arabitol:NADP+ 1-oxidoreductase (EC 1.1.1.21, 1.1.1.139), encoded by NC_004567.2_2497200_2496424 or NC_004567.2_3018741_3017896 or NC_004567.2_203381_204208.
- NADP + (2S)-propane-1,2-diol <=> H+ + NADPH + L-Lactaldehyde in the cytosol. Propane-1,2-diol:NAD+ 1-oxidoreductase (EC 1.1.1.21, 1.1.1.139), encoded by NC_004567.2_2497200_2496424 or NC_004567.2_3018741_3017896 or NC_004567.2_203381_204208.
- NADP + (R)-1,2-Propanediol <=> H+ + NADPH + D-Lactaldehyde in the cytosol. Propane-1,2-diol:NAD+ 1-oxidoreductase (EC 1.1.1.21, 1.1.1.139), encoded by NC_004567.2_2497200_2496424 or NC_004567.2_3018741_3017896 or NC_004567.2_203381_204208.